One subsystem of iNmo686_input (zoey-rw/soil_microbe_GEMs), a genome-scale metabolic model of an organism or community that the file does not name: 9 reactions and 12 genes.
The model file names no subsystems; reactions are grouped by the subsystem or pathway that their identifiers have in BiGG, VMH, KEGG or MetaCyc, so a group may be only a fragment of its pathway.

1. 1-(5-Phospho-D-ribosyl)-ATP:pyrophosphate phosphoribosyl-transferase, EC 2.4.2.17
   ATP + PRPP -> PPi + H+ + Phosphoribosyl-ATP  (cytosol)
   Genes: NITMOv2_RS03805 and NITMOv2_RS17340

2. Phosphoribosyl-ATP pyrophosphohydrolase, EC 3.6.1.31
   H2O + Phosphoribosyl-ATP <-> PPi + 2 H+ + Phosphoribosyl-AMP  (cytosol)
   Genes: NITMOv2_RS03875 and NITMOv2_RS03875

3. 1-(5-phospho-D-ribosyl)-AMP 1,6-hydrolase, EC 3.5.4.19
   H2O + Phosphoribosyl-AMP <-> phosphoribosylformiminoaicar-phosphate  (cytosol)
   Genes: NITMOv2_RS03875 and NITMOv2_RS03875

4. N-(5'-Phospho-D-ribosylformimino)-5-amino-1-, EC 5.3.1.16
   H+ + phosphoribosylformiminoaicar-phosphate <-> phosphoribulosylformimino-AICAR-phosphate  (cytosol)
   Genes: NITMOv2_RS03865

5. Imidazole-glycerol-3-phosphate synthase, EC 2.4.2.-, 4.1.3.-, 4.3.2.10
   L-Glutamate + 2 H+ + D-erythro-imidazol-glycerol-phosphate + AICAR <-> L-Glutamine + phosphoribulosylformimino-AICAR-phosphate  (cytosol)
   Genes: NITMOv2_RS03855 and NITMOv2_RS03870

6. L-Histidinol-phosphate phosphohydrolase, EC 3.1.3.15
   H2O + L-histidinol-phosphate <-> Phosphate + L-Histidinol  (cytosol)
   Genes: NITMOv2_RS16340

7. 5-Amino-2-oxopentanoate:2-oxoglutarate aminotransferase, EC 2.6.1.9
   2-Oxoglutarate + L-histidinol-phosphate <-> L-Glutamate + imidazole acetol-phosphate  (cytosol)
   Genes: NITMOv2_RS01580

8. 5-Formiminotetrahydrofolate:L-glutamate N-formiminotransferase, EC 2.1.2.5
   L-Glutamate + 5-Formiminotetrahydrofolate <-> Tetrahydrofolate + N-Formimino-L-glutamate  (cytosol)
   Genes: NITMOv2_RS23100 or NITMOv2_RS01430 or NITMOv2_RS09985

9. D-erythro-1-(Imidazol-4-yl)glycerol 3-phosphate hydro-lyase, EC 4.2.1.19
   D-erythro-imidazol-glycerol-phosphate <-> H2O + imidazole acetol-phosphate  (cytosol)
   Genes: NITMOv2_RS03815

Subsystem: Histidine metabolism